Path2Models BMID000000140250: Naphthalene degradation
Organism: Bacillus anthracis str. Sterne
7 reactions and 9 genes.
The model assigns no subsystems; reactions are grouped by the KEGG pathway of their KEGG reaction, so a group may be only a fragment of its pathway. Arrows are two-way because the pipeline did not curate directions.

- H2O + 2-Naphthoyl-CoA ⇌ 2 H(+) + CoA + 2-naphthoate in the intracellular. R07881 (EC 2.8.3.-), encoded by BAS1726 or BAS2141.
- H2O + NADP(+) + 2,5-dihydroxybenzoate ⇌ H(+) + salicylate + dioxygen + NADPH in the intracellular. salicylate,NADPH:oxygen oxidoreductase (5-hydroxylating) (EC 1.14.13.-), encoded by BAS3304.
- H2O + (1-naphthyl)methanol + NAD(+) ⇌ H(+) + NADH(2-) + dioxygen + 1-methylnaphthalene in the intracellular. R06916 (EC 1.14.13.-), encoded by BAS3304.
- H(+) + NADH(2-) + 1-naphthaldehyde ⇌ (1-naphthyl)methanol + NAD(+) in the intracellular. 1-hydroxymethylnaphthalene:NAD+ oxidoreductase (EC 1.1.1.1), encoded by BAS2066 or BAS2111 or BAS2412 or BAS2912 or BAS3306 or BAS4267.
- H2O + (2-naphthyl)methanol + NAD(+) ⇌ H(+) + NADH(2-) + dioxygen + 2-methylnaphthalene in the intracellular. R06926 (EC 1.14.13.-), encoded by BAS3304.
- H(+) + NADH(2-) + 2-naphthaldehyde ⇌ (2-naphthyl)methanol + NAD(+) in the intracellular. (2-naphthyl)methanol:NAD+ oxidoreductase (EC 1.1.1.1, 1.1.1.90), encoded by BAS2066 or BAS2111 or BAS2412 or BAS2912 or BAS3306 or BAS4267.
- H2O + NAD(+) + 2,5-dihydroxybenzoate ⇌ H(+) + NADH(2-) + salicylate + dioxygen in the intracellular. R07709 (EC 1.14.13.-), encoded by BAS3304.

Genes: BAS1726, BAS2141, BAS3304, BAS2066, BAS2111, BAS2412, BAS2912, BAS3306, BAS4267